KBase model GCF_000550785.1: Pentose and glucuronate interconversions
Organism: Corynebacterium casei LMG S-19264
3 reactions and 5 genes.
The model file names no subsystems; reactions are grouped by the subsystem or pathway that their identifiers have in BiGG, VMH, KEGG or MetaCyc, so a group may be only a fragment of its pathway.

1. ATP:D-xylulose 5-phosphotransferase, EC 2.7.1.17
   ATP + D-Lyxulose <=> ADP + H+ + D-Xylulose5-phosphate  (cytosol)
   Genes: xylB

2. UTP:alpha-D-glucose-1-phosphate uridylyltransferase, EC 2.7.7.9
   UTP + Glucose-1-phosphate <=> PPi + UDP-glucose  (cytosol)
   Genes: CCASEI_RS09960 and CCASEI_RS04725

3. L-Arabitol:NADP+ 1-oxidoreductase, EC 1.1.1.21
   NADP + L-Lyxitol <=> NADPH + H+ + L-Arabinose  (cytosol)
   Genes: CCASEI_RS11040 and CCASEI_RS10210